# Metabolic pathways - Salmonella enterica subsp. enterica serovar Enteritidis EC20090193 (part 5 of 10)
KEGG pathway seno01100
Organism: Salmonella enterica subsp. enterica serovar Enteritidis EC20090193 (Prokaryotes > Bacteria > Enterobacteria > Salmonella)
Genes are placed on KEGG's reference pathway by orthology. The organism may not use every step.

[Polyamine biosynthesis, arginine => agmatine => putrescine => spermidine (module M00133, complete in this genome)]
4) S-Adenosylmethioninamine + Putrescine <=> Spermidine. S-Adenosylmethioninamine + Putrescine <=> 5'-Methylthioadenosine + Spermidine (R01920, EC 2.5.1.16). Catalysed by spermidine synthase: AU37_00850.

[CMP-KDO biosynthesis, ribulose-5P => CMP-KDO (module M00063, complete in this genome)]
1) D-Ribulose 5-phosphate <=> D-Arabinose 5-phosphate. D-Arabinose 5-phosphate <=> D-Ribulose 5-phosphate (R01530, EC 5.3.1.13). Catalysed by arabinose-5-phosphate isomerase: AU37_16240.
2) D-Arabinose 5-phosphate <=> 3-Deoxy-D-manno-octulosonate 8-phosphate. 3-Deoxy-D-manno-octulosonate 8-phosphate + Orthophosphate <=> Phosphoenolpyruvate + D-Arabinose 5-phosphate + H2O (R03254, EC 2.5.1.55). Catalysed by 2-dehydro-3-deoxyphosphooctonate aldolase (KDO 8-P synthase): AU37_06495.
3) 3-Deoxy-D-manno-octulosonate 8-phosphate <=> 3-Deoxy-D-manno-octulosonate. 3-Deoxy-D-manno-octulosonate 8-phosphate + H2O <=> 3-Deoxy-D-manno-octulosonate + Orthophosphate (R03350, EC 3.1.3.45). Catalysed by 3-deoxy-D-manno-octulosonate 8-phosphate phosphatase (KDO 8-P phosphatase): AU37_16245.
4) 3-Deoxy-D-manno-octulosonate <=> CMP-3-deoxy-D-manno-octulosonate. CTP + 3-Deoxy-D-manno-octulosonate <=> Diphosphate + CMP-3-deoxy-D-manno-octulosonate (R03351, EC 2.7.7.38). Catalysed by 3-deoxy-manno-octulosonate cytidylyltransferase (CMP-KDO synthetase): AU37_04615.

[Histidine degradation, histidine => N-formiminoglutamate => glutamate (module M00045, complete in this genome)]
1) L-Histidine <=> Urocanate. L-Histidine <=> Urocanate + Ammonia (R01168, EC 4.3.1.3). Catalysed by histidine ammonia-lyase: AU37_03815.
2) Urocanate <=> 4-Imidazolone-5-propanoate. 4-Imidazolone-5-propanoate <=> Urocanate + H2O (R02914, EC 4.2.1.49). Catalysed by urocanate hydratase: AU37_03810.
3) 4-Imidazolone-5-propanoate <=> N-Formimino-L-glutamate. 4-Imidazolone-5-propanoate + H2O <=> N-Formimino-L-glutamate (R02288, EC 3.5.2.7). Catalysed by imidazolonepropionase: AU37_03795.
4) N-Formimino-L-glutamate <=> N-Formyl-L-glutamate. Reaction R02286. No gene is listed for this step.
5) N-Formyl-L-glutamate <=> L-Glutamate. Reaction R00525. No gene is listed for this step.
Alternative to steps 4-5: N-Formimino-L-glutamate <=> L-Glutamate. N-Formimino-L-glutamate + H2O <=> L-Glutamate + Formamide (R02285, EC 3.5.3.8). Catalysed by formiminoglutamase: AU37_03800.

[Assimilatory sulfate reduction, sulfate => H2S (module M00176, complete in this genome)]
1) Sulfate <=> Adenylyl sulfate. ATP + Sulfate <=> Diphosphate + Adenylyl sulfate (R00529, EC 2.7.7.4). Catalysed by sulfate adenylyltransferase subunit 1: cysN (AU37_14095); sulfate adenylyltransferase subunit 2: AU37_14100.
2) Adenylyl sulfate <=> 3'-Phosphoadenylyl sulfate. ATP + Adenylyl sulfate <=> ADP + 3'-Phosphoadenylyl sulfate (R00509, EC 2.7.1.25). Catalysed by adenylylsulfate kinase: AU37_14090.
3) 3'-Phosphoadenylyl sulfate <=> Sulfite. Thioredoxin + 3'-Phosphoadenylyl sulfate <=> Thioredoxin disulfide + Sulfite + Adenosine 3',5'-bisphosphate (R02021, EC 1.8.4.8). Catalysed by phosphoadenosine phosphosulfate reductase: AU37_14155.
4) Sulfite <=> Hydrogen sulfide. Hydrogen sulfide + 3 NADP+ + 3 H2O <=> Sulfite + 3 NADPH + 3 H+ (R00858, EC 1.8.1.2). Catalysed by sulfite reductase (NADPH) flavoprotein alpha-component: cysJ (AU37_14165); sulfite reductase (NADPH) hemoprotein beta-component: AU37_14160; anaerobic sulfite reductase subunit C: AU37_12830; anaerobic sulfite reductase subunit A: AU37_12820; anaerobic sulfite reductase subunit B: AU37_12825.

[Glycine cleavage system (module M00621, complete in this genome)]
1) Glycine + Lipoylprotein <=> [Protein]-S8-aminomethyldihydrolipoyllysine + CO2 (R03425, EC 1.4.4.2). Catalysed by glycine cleavage system P protein (glycine dehydrogenase): AU37_14730.
2) [Protein]-S8-aminomethyldihydrolipoyllysine + Tetrahydrofolate <=> Dihydrolipoylprotein + 5,10-Methylenetetrahydrofolate + Ammonia (R04125, EC 2.1.2.10). Catalysed by glycine cleavage system T protein (aminomethyltransferase): gcvT (AU37_14740).
3) Dihydrolipoylprotein <=> Lipoylprotein. Dihydrolipoylprotein + NAD+ <=> Lipoylprotein + NADH + H+ (R03815, EC 1.8.1.4). Catalysed by dihydrolipoyl dehydrogenase: AU37_00780.
4) From the substrate of step 2: Glycine + Tetrahydrofolate <=> Ammonia + 5,10-Methylenetetrahydrofolate. Glycine + Tetrahydrofolate + NAD+ <=> 5,10-Methylenetetrahydrofolate + Ammonia + CO2 + NADH + H+ (R01221, EC 1.4.1.27). Catalysed by glycine cleavage system P protein (glycine dehydrogenase): AU37_14730; dihydrolipoyl dehydrogenase: AU37_00780; glycine cleavage system T protein (aminomethyltransferase): gcvT; glycine cleavage system H protein: AU37_14735.

[Galactose degradation, Leloir pathway, galactose => alpha-D-glucose-1P (module M00632, complete in this genome)]
1) D-Galactose <=> alpha-D-Galactose (R10619, EC 5.1.3.3). Catalysed by aldose 1-epimerase: galM (AU37_03725), AU37_19695.
2) alpha-D-Galactose <=> alpha-D-Galactose 1-phosphate. ATP + alpha-D-Galactose <=> ADP + alpha-D-Galactose 1-phosphate (R01092, EC 2.7.1.6). Catalysed by galactokinase: AU37_03730.
3) alpha-D-Galactose 1-phosphate + UDP-glucose <=> UDP-alpha-D-galactose + D-Glucose 1-phosphate. UDP-glucose + alpha-D-Galactose 1-phosphate <=> D-Glucose 1-phosphate + UDP-alpha-D-galactose (R00955, EC 2.7.7.12). Catalysed by UDPglucose--hexose-1-phosphate uridylyltransferase: AU37_03735.
4) UDP-alpha-D-galactose <=> UDP-glucose. UDP-glucose <=> UDP-alpha-D-galactose (R00291, EC 5.1.3.2). Catalysed by UDP-glucose 4-epimerase: AU37_03740.

[Leucine biosynthesis, 2-oxoisovalerate => 2-oxoisocaproate (module M00432, complete in this genome)]
1) 3-Methyl-2-oxobutanoic acid + Acetyl-CoA <=> alpha-Isopropylmalate. alpha-Isopropylmalate + CoA <=> Acetyl-CoA + 3-Methyl-2-oxobutanoic acid + H2O (R01213, EC 2.3.3.13). Catalysed by 2-isopropylmalate synthase: AU37_00570.
2) alpha-Isopropylmalate => (2R,3S)-3-Isopropylmalate. alpha-Isopropylmalate <=> 2-Isopropylmaleate + H2O (R03968, EC 4.2.1.33). Catalysed by 3-isopropylmalate/(R)-2-methylmalate dehydratase large subunit: AU37_00560, AU37_01585; 3-isopropylmalate/(R)-2-methylmalate dehydratase small subunit: leuD (AU37_00555), AU37_01590. Then: (2R,3S)-3-Isopropylmalate <=> 2-Isopropylmaleate + H2O (R04001, EC 4.2.1.33). Catalysed by 3-isopropylmalate/(R)-2-methylmalate dehydratase large subunit: AU37_00560, AU37_01585; 3-isopropylmalate/(R)-2-methylmalate dehydratase small subunit: leuD, AU37_01590.
3) (2R,3S)-3-Isopropylmalate <=> 4-Methyl-2-oxopentanoate. (2R,3S)-3-Isopropylmalate + NAD+ <=> (2S)-2-Isopropyl-3-oxosuccinate + NADH + H+ (R04426, EC 1.1.1.85). Catalysed by 3-isopropylmalate dehydrogenase: AU37_00565. Then: 4-Methyl-2-oxopentanoate + CO2 <=> (2S)-2-Isopropyl-3-oxosuccinate (R01652). Non-enzymatic.

[Fatty acid biosynthesis, initiation (module M00082, complete in this genome)]
1) Acetyl-CoA <=> Malonyl-CoA. ATP + Acetyl-CoA + HCO3- <=> ADP + Orthophosphate + Malonyl-CoA (R00742, EC 6.4.1.2). Catalysed by acetyl-CoA carboxylase, biotin carboxylase subunit: AU37_16570; acetyl-CoA carboxylase carboxyl transferase subunit alpha: AU37_01185; acetyl-CoA carboxylase carboxyl transferase subunit beta: AU37_11895; acetyl-CoA carboxylase biotin carboxyl carrier protein: AU37_16565.
2) Malonyl-CoA <=> Malonyl-[acyl-carrier protein]. Malonyl-CoA + Acyl-carrier protein <=> CoA + Malonyl-[acyl-carrier protein] (R01626, EC 2.3.1.39). Catalysed by [acyl-carrier-protein] S-malonyltransferase: AU37_09605.
3) From the substrate of step 1: Acetyl-CoA <=> Acetyl-[acyl-carrier protein]. Reaction R01624. No gene is listed for this step.
4) Acetyl-[acyl-carrier protein] + Malonyl-[acyl-carrier protein] <=> Acetoacetyl-[acp]. Reaction R04355 (AU37_11955, AU37_09590), as in step 1 of module M00083.
Alternative to steps 3-4: Acetyl-CoA + Malonyl-[acyl-carrier protein] <=> Acetoacetyl-[acp]. Acetyl-CoA + Malonyl-[acyl-carrier protein] <=> Acetoacetyl-[acp] + CoA + CO2 (R10707, EC 2.3.1.180). Catalysed by 3-oxoacyl-[acyl-carrier-protein] synthase III: AU37_09610.

[Pyruvate oxidation, pyruvate => acetyl-CoA (module M00307, complete in this genome)]
1) Pyruvate + Thiamin diphosphate => 2-(alpha-Hydroxyethyl)thiamine diphosphate. Pyruvate + Thiamin diphosphate <=> 2-(alpha-Hydroxyethyl)thiamine diphosphate + CO2 (R00014, EC 1.2.4.1, 2.2.1.6). Catalysed by pyruvate dehydrogenase E1 component: aceE (AU37_00770); acetolactate synthase I/II/III large subunit: AU37_00580, AU37_18630, AU37_19130; acetolactate synthase I/III small subunit: ilvH, AU37_18625; acetolactate synthase II small subunit: ilvM.
2) 2-(alpha-Hydroxyethyl)thiamine diphosphate + Enzyme N6-(lipoyl)lysine <=> [Dihydrolipoyllysine-residue acetyltransferase] S-acetyldihydrolipoyllysine + Thiamin diphosphate (R03270, EC 1.2.4.1). Catalysed by pyruvate dehydrogenase E1 component: aceE.
3) [Dihydrolipoyllysine-residue acetyltransferase] S-acetyldihydrolipoyllysine => Acetyl-CoA + Enzyme N6-(dihydrolipoyl)lysine. Acetyl-CoA + Enzyme N6-(dihydrolipoyl)lysine <=> CoA + [Dihydrolipoyllysine-residue acetyltransferase] S-acetyldihydrolipoyllysine (R02569, EC 2.3.1.12). Catalysed by pyruvate dehydrogenase E2 component (dihydrolipoyllysine-residue acetyltransferase): aceF (AU37_00775).
Alternative to steps 1-3: Pyruvate <=> Acetyl-CoA. Pyruvate + CoA + NAD+ <=> Acetyl-CoA + CO2 + NADH + H+ (R00209, EC 1.2.1.104). Catalysed by pyruvate dehydrogenase E1 component: aceE; dihydrolipoyl dehydrogenase: AU37_00780; pyruvate dehydrogenase E2 component (dihydrolipoyllysine-residue acetyltransferase): aceF. Alternatively: 2 Reduced ferredoxin + Acetyl-CoA + CO2 + 2 H+ <=> 2 Oxidized ferredoxin + Pyruvate + CoA (R01196, EC 1.2.7.1). Catalysed by pyruvate-ferredoxin/flavodoxin oxidoreductase: AU37_07230. Alternatively: Pyruvate + CoA + Oxidized flavodoxin <=> Acetyl-CoA + CO2 + Reduced flavodoxin (R10866, EC 1.2.8.1). Catalysed by pyruvate-ferredoxin/flavodoxin oxidoreductase: AU37_07230.
4) Enzyme N6-(dihydrolipoyl)lysine <=> Enzyme N6-(lipoyl)lysine. Reaction R07618 (AU37_00780), as in step 6 of module M00009.

[dTDP-L-Rha biosynthesis, Glc-1P => dTDP-L-Rha (module M00793, complete in this genome)]
1) D-Glucose 1-phosphate <=> dTDP-glucose. dTTP + D-Glucose 1-phosphate <=> Diphosphate + dTDP-glucose (R02328, EC 2.7.7.24). Catalysed by glucose-1-phosphate thymidylyltransferase: AU37_10580.
2) dTDP-glucose <=> dTDP-4-oxo-6-deoxy-D-glucose. dTDP-glucose <=> dTDP-4-oxo-6-deoxy-D-glucose + H2O (R06513, EC 4.2.1.46). Catalysed by dTDP-glucose 4,6-dehydratase: AU37_10590, AU37_19230.
3) dTDP-4-oxo-6-deoxy-D-glucose <=> dTDP-4-dehydro-beta-L-rhamnose (R06514, EC 5.1.3.13). Catalysed by dTDP-4-dehydrorhamnose 3,5-epimerase: AU37_10575.
4) dTDP-4-dehydro-beta-L-rhamnose <=> dTDP-L-rhamnose. dTDP-L-rhamnose + NADP+ <=> dTDP-4-dehydro-beta-L-rhamnose + NADPH + H+ (R02777, EC 1.1.1.133). Catalysed by dTDP-4-dehydrorhamnose reductase: AU37_10585.

[Lipoic acid biosynthesis, plants and bacteria, octanoyl-ACP => dihydrolipoyl-E2/H (module M00881, complete in this genome)]
1) Octanoyl-[acp] <=> [Lipoyl-carrier protein E2]-N6-octanoyl-L-lysine. Octanoyl-[acp] + Lipoyl-carrier protein E2 <=> [Lipoyl-carrier protein E2]-N6-octanoyl-L-lysine + Acyl-carrier protein (R12427, EC 2.3.1.181). Catalysed by lipoyl(octanoyl) transferase: AU37_03085.
2) [Lipoyl-carrier protein E2]-N6-octanoyl-L-lysine <=> Enzyme N6-(dihydrolipoyl)lysine. [Lipoyl-carrier protein E2]-N6-octanoyl-L-lysine + [Fe-S] cluster scaffold protein carrying a [4Fe-4S]2+ cluster + 2 S-Adenosyl-L-methionine + 2 Reduced [2Fe-2S] ferredoxin + 8 H+ <=> Enzyme N6-(dihydrolipoyl)lysine + [Fe-S] cluster scaffold protein + 2 Hydrogen sulfide + 4 Fe2+ + 2 L-Methionine + 2 5'-Deoxyadenosine + 2 Oxidized [2Fe-2S] ferredoxin (R12423, EC 2.8.1.8). Catalysed by lipoyl synthase: AU37_03075.
3) From the substrate of step 1: Octanoyl-[acp] <=> [Glycine cleavage system H]-N6-octanoyl-L-lysine. Octanoyl-[acp] + Glycine cleavage system H <=> [Glycine cleavage system H]-N6-octanoyl-L-lysine + Acyl-carrier protein (R12428, EC 2.3.1.181). Catalysed by lipoyl(octanoyl) transferase: AU37_03085.
4) [Glycine cleavage system H]-N6-octanoyl-L-lysine <=> Dihydrolipoylprotein. [Glycine cleavage system H]-N6-octanoyl-L-lysine + [Fe-S] cluster scaffold protein carrying a [4Fe-4S]2+ cluster + 2 S-Adenosyl-L-methionine + 2 Reduced [2Fe-2S] ferredoxin + 8 H+ <=> Dihydrolipoylprotein + [Fe-S] cluster scaffold protein + 2 Hydrogen sulfide + 4 Fe2+ + 2 L-Methionine + 2 5'-Deoxyadenosine + 2 Oxidized [2Fe-2S] ferredoxin (R12424, EC 2.8.1.8). Catalysed by lipoyl synthase: AU37_03075.

[Thiamine salvage pathway, HMP/HET => TMP (module M00899, complete in this genome)]
1) 5-(2-Hydroxyethyl)-4-methylthiazole <=> 4-Methyl-5-(2-phosphooxyethyl)thiazole. ATP + 5-(2-Hydroxyethyl)-4-methylthiazole <=> ADP + 4-Methyl-5-(2-phosphooxyethyl)thiazole (R04448, EC 2.7.1.50). Catalysed by hydroxyethylthiazole kinase: AU37_10825.
2) New starting compound: 4-Amino-5-hydroxymethyl-2-methylpyrimidine <=> 4-Amino-2-methyl-5-(phosphooxymethyl)pyrimidine. ATP + 4-Amino-5-hydroxymethyl-2-methylpyrimidine <=> ADP + 4-Amino-2-methyl-5-(phosphooxymethyl)pyrimidine (R03471, EC 2.7.1.49). Catalysed by hydroxymethylpyrimidine/phosphomethylpyrimidine kinase: AU37_10820.
3) 4-Amino-2-methyl-5-(phosphooxymethyl)pyrimidine <=> 4-Amino-5-hydroxymethyl-2-methylpyrimidine diphosphate. Reaction R04509 (AU37_10820), as in step 7 of module M00127.
4) 4-Amino-5-hydroxymethyl-2-methylpyrimidine diphosphate + 4-Methyl-5-(2-phosphooxyethyl)thiazole <=> Thiamin monophosphate. 4-Amino-5-hydroxymethyl-2-methylpyrimidine diphosphate + 4-Methyl-5-(2-phosphooxyethyl)thiazole <=> Diphosphate + Thiamin monophosphate (R03223, EC 2.5.1.3). Catalysed by thiamine-phosphate pyrophosphorylase: AU37_20450.

[dTDP-D-Fuc4NAc biosynthesis, Glc-1P => dTDP-D-Fuc4NAc (module M01025, complete in this genome)]
1) D-Glucose 1-phosphate <=> dTDP-glucose. Reaction R02328 (AU37_10580), as in step 1 of module M00793.
2) dTDP-glucose <=> dTDP-4-oxo-6-deoxy-D-glucose. Reaction R06513 (AU37_10590, AU37_19230), as in step 2 of module M00793.
3) dTDP-4-oxo-6-deoxy-D-glucose <=> dTDP-4-amino-4,6-dideoxy-D-galactose. dTDP-4-amino-4,6-dideoxy-D-galactose + 2-Oxoglutarate <=> dTDP-4-oxo-6-deoxy-D-glucose + L-Glutamate (R04438, EC 2.6.1.59). Catalysed by dTDP-4-amino-4,6-dideoxygalactose transaminase: AU37_19245.
4) dTDP-4-amino-4,6-dideoxy-D-galactose <=> dTDP-4-acetamido-4,6-dideoxy-alpha-D-galactose. Acetyl-CoA + dTDP-4-amino-4,6-dideoxy-D-galactose <=> CoA + dTDP-4-acetamido-4,6-dideoxy-alpha-D-galactose (R10142, EC 2.3.1.210). Catalysed by dTDP-4-amino-4,6-dideoxy-D-galactose acyltransferase: AU37_19240.

[Serine biosynthesis, glycerate-3P => serine (module M00020, complete in this genome)]
1) 3-Phospho-D-glycerate <=> 3-Phosphonooxypyruvate. 3-Phospho-D-glycerate + NAD+ <=> 3-Phosphonooxypyruvate + NADH + H+ (R01513, EC 1.1.1.95). Catalysed by D-3-phosphoglycerate dehydrogenase / 2-oxoglutarate reductase: AU37_14775.
2) 3-Phosphonooxypyruvate <=> O-Phospho-L-serine. O-Phospho-L-serine + 2-Oxoglutarate <=> 3-Phosphonooxypyruvate + L-Glutamate (R04173, EC 2.6.1.52). Catalysed by phosphoserine aminotransferase: AU37_04560.
3) O-Phospho-L-serine <=> L-Serine. O-Phospho-L-serine + H2O <=> L-Serine + Orthophosphate (R00582, EC 3.1.3.3). Catalysed by phosphoserine phosphatase: serB (AU37_22390).

[Phenylalanine biosynthesis, chorismate => phenylpyruvate => phenylalanine (module M00024, complete in this genome)]
1) Chorismate <=> Prephenate (R01715, EC 5.4.99.5). Catalysed by chorismate mutase: AU37_09245; chorismate mutase / prephenate dehydratase: pheA (AU37_13135); chorismate mutase / prephenate dehydrogenase: tyrA (AU37_13145).
2) Prephenate <=> Phenylpyruvate. Prephenate <=> Phenylpyruvate + H2O + CO2 (R01373, EC 4.2.1.51). Catalysed by chorismate mutase / prephenate dehydratase: pheA.
3) Phenylpyruvate <=> L-Phenylalanine. L-Phenylalanine + 2-Oxoglutarate <=> Phenylpyruvate + L-Glutamate (R00694, EC 2.6.1.1, 2.6.1.57, 2.6.1.9). Catalysed by aspartate aminotransferase: AU37_04665; histidinol-phosphate aminotransferase: AU37_10465; aromatic-amino-acid transaminase: AU37_20785.

[Tyrosine biosynthesis, chorismate => HPP => tyrosine (module M00025, complete in this genome)]
1) Chorismate <=> Prephenate. Reaction R01715 (AU37_09245, pheA, tyrA), as in step 1 of module M00024.
2) Prephenate <=> 3-(4-Hydroxyphenyl)pyruvate. Prephenate + NAD+ <=> 3-(4-Hydroxyphenyl)pyruvate + CO2 + NADH + H+ (R01728, EC 1.3.1.12). Catalysed by chorismate mutase / prephenate dehydrogenase: tyrA.
3) 3-(4-Hydroxyphenyl)pyruvate <=> L-Tyrosine. L-Tyrosine + 2-Oxoglutarate <=> 3-(4-Hydroxyphenyl)pyruvate + L-Glutamate (R00734, EC 2.6.1.1, 2.6.1.57, 2.6.1.9). Catalysed by aspartate aminotransferase: AU37_04665; histidinol-phosphate aminotransferase: AU37_10465; aromatic-amino-acid transaminase: AU37_20785.

[Proline biosynthesis, glutamate => proline (module M00015, complete in this genome)]
1) L-Glutamate <=> L-Glutamyl 5-phosphate. ATP + L-Glutamate <=> ADP + L-Glutamyl 5-phosphate (R00239, EC 2.7.2.11). Catalysed by glutamate 5-kinase: AU37_01540.
2) L-Glutamyl 5-phosphate <=> L-Glutamate 5-semialdehyde. L-Glutamate 5-semialdehyde + Orthophosphate + NADP+ <=> L-Glutamyl 5-phosphate + NADPH + H+ (R03313, EC 1.2.1.41). Catalysed by glutamate-5-semialdehyde dehydrogenase: AU37_01545.
3) L-Glutamate 5-semialdehyde <=> (S)-1-Pyrroline-5-carboxylate. L-Glutamate 5-semialdehyde <=> (S)-1-Pyrroline-5-carboxylate + H2O (R03314). Non-enzymatic.
4) (S)-1-Pyrroline-5-carboxylate <=> L-Proline. L-Proline + NADP+ <=> (S)-1-Pyrroline-5-carboxylate + NADPH + H+ (R01251, EC 1.5.1.2). Catalysed by pyrroline-5-carboxylate reductase: AU37_01870.

[UDP-Glc biosynthesis, Glc => UDP-Glc (module M00549, complete in this genome)]
1) alpha-D-Glucose <=> alpha-D-Glucose 6-phosphate. Reaction R01786 (glk), as in step 1 of module M00001.
2) alpha-D-Glucose 6-phosphate <=> D-Glucose 1-phosphate. D-Glucose 1-phosphate <=> alpha-D-Glucose 6-phosphate (R00959, EC 5.4.2.2). Catalysed by phosphoglucomutase: AU37_03405.
3) D-Glucose 1-phosphate <=> UDP-glucose. UTP + D-Glucose 1-phosphate <=> Diphosphate + UDP-glucose (R00289, EC 2.7.7.9). Catalysed by UTP--glucose-1-phosphate uridylyltransferase: AU37_06600, AU37_10595.

[Phosphatidylethanolamine (PE) biosynthesis, PA => PS => PE (module M00093, complete in this genome)]
1) Phosphatidate <=> CDP-diacylglycerol. CTP + Phosphatidate <=> Diphosphate + CDP-diacylglycerol (R01799, EC 2.7.7.41). Catalysed by phosphatidate cytidylyltransferase: cdsA (AU37_01135).
2) CDP-diacylglycerol <=> Phosphatidylserine. CDP-diacylglycerol + L-Serine <=> CMP + Phosphatidylserine (R01800, EC 2.7.8.8). Catalysed by CDP-diacylglycerol---serine O-phosphatidyltransferase: pssA (AU37_13070).
3) Phosphatidylserine <=> Phosphatidylethanolamine. Phosphatidylserine <=> Phosphatidylethanolamine + CO2 (R02055, EC 4.1.1.65). Catalysed by phosphatidylserine decarboxylase: psd (AU37_21280).

[Arginine biosynthesis, ornithine => arginine (module M00844, complete in this genome)]
1) Carbamoyl phosphate + L-Ornithine <=> L-Citrulline. Carbamoyl phosphate + L-Ornithine <=> Orthophosphate + L-Citrulline (R01398, EC 2.1.3.3). Catalysed by ornithine carbamoyltransferase: AU37_21770, AU37_21790.
2) L-Citrulline + L-Aspartate <=> N-(L-Arginino)succinate. ATP + L-Citrulline + L-Aspartate <=> AMP + Diphosphate + N-(L-Arginino)succinate (R01954, EC 6.3.4.5). Catalysed by argininosuccinate synthase: AU37_16110.
3) N-(L-Arginino)succinate <=> L-Arginine + Fumarate. N-(L-Arginino)succinate <=> Fumarate + L-Arginine (R01086, EC 4.3.2.1). Catalysed by argininosuccinate lyase: AU37_20265.

[Sulfoquinovose degradation, sulfoglycolytic Embden-Meyerhof pathway, beta-sulfoquinovose => (S)-DHPS (module M01049, complete in this genome)]
1) 6-Sulfo-beta-D-quinovose <=> 6-Deoxy-6-sulfo-D-fructose (R10765, EC 5.3.1.31). Catalysed by sulfoquinovose isomerase: AU37_19700.
2) 6-Deoxy-6-sulfo-D-fructose <=> 6-Deoxy-6-sulfo-D-fructose 1-phosphate. ATP + 6-Deoxy-6-sulfo-D-fructose <=> ADP + 6-Deoxy-6-sulfo-D-fructose 1-phosphate (R10970, EC 2.7.1.184). Catalysed by sulfofructose kinase: AU37_19715.
3) 6-Deoxy-6-sulfo-D-fructose 1-phosphate <=> (2S)-3-Sulfolactaldehyde. 6-Deoxy-6-sulfo-D-fructose 1-phosphate <=> Glycerone phosphate + (2S)-3-Sulfolactaldehyde (R10760, EC 4.1.2.57). Catalysed by sulfofructosephosphate aldolase: AU37_19705.
4) (2S)-3-Sulfolactaldehyde <=> (2S)-2,3-Dihydroxypropane-1-sulfonate. (2S)-2,3-Dihydroxypropane-1-sulfonate + NAD+ <=> (2S)-3-Sulfolactaldehyde + NADH + H+ (R10719, EC 1.1.1.373). Catalysed by 4-hydroxybutyrate dehydrogenase / sulfolactaldehyde 3-reductase: AU37_19710.

[GDP-Man biosynthesis, Fru-6P => GDP-Man (module M01000, complete in this genome)]
1) D-Fructose 6-phosphate <=> D-Mannose 6-phosphate. D-Mannose 6-phosphate <=> D-Fructose 6-phosphate (R00772, EC 5.3.1.8). Catalysed by mannose-6-phosphate isomerase: AU37_08185.
2) D-Mannose 6-phosphate <=> D-Mannose 1-phosphate (R01818, EC 5.4.2.8). Catalysed by phosphomannomutase: AU37_10515, AU37_10625.
3) D-Mannose 1-phosphate <=> GDP-mannose. GTP + D-Mannose 1-phosphate <=> Diphosphate + GDP-mannose (R00885, EC 2.7.7.13). Catalysed by mannose-1-phosphate guanylyltransferase: AU37_10520, cpsB (AU37_10630).

[Cysteine biosynthesis, serine => cysteine (module M00021, complete in this genome)]
1) L-Serine <=> O-Acetyl-L-serine. L-Serine + Acetyl-CoA <=> O-Acetyl-L-serine + CoA (R00586, EC 2.3.1.30). Catalysed by serine O-acetyltransferase: cysE (AU37_18175).
2) O-Acetyl-L-serine + Hydrogen sulfide <=> L-Cysteine. O-Acetyl-L-serine + Hydrogen sulfide <=> L-Cysteine + Acetate (R00897, EC 2.5.1.47). Catalysed by cysteine synthase: AU37_02240, AU37_12240.

[C10-C20 isoprenoid biosynthesis, bacteria (module M00364, complete in this genome)]
1) Dimethylallyl diphosphate + Isopentenyl diphosphate <=> Geranyl diphosphate. Dimethylallyl diphosphate + Isopentenyl diphosphate <=> Diphosphate + Geranyl diphosphate (R01658, EC 2.5.1.1). Catalysed by farnesyl diphosphate synthase: AU37_02060.
2) Geranyl diphosphate + Isopentenyl diphosphate <=> trans,trans-Farnesyl diphosphate. Geranyl diphosphate + Isopentenyl diphosphate <=> Diphosphate + trans,trans-Farnesyl diphosphate (R02003, EC 2.5.1.10). Catalysed by farnesyl diphosphate synthase: AU37_02060.
3) trans,trans-Farnesyl diphosphate + Isopentenyl diphosphate <=> Geranylgeranyl diphosphate. Reaction R02061. No gene is listed for this step.

[Glutathione biosynthesis, glutamate => glutathione (module M00118, complete in this genome)]
1) L-Glutamate <=> gamma-L-Glutamyl-L-cysteine. ATP + L-Glutamate + L-Cysteine <=> ADP + Orthophosphate + gamma-L-Glutamyl-L-cysteine (R00894, EC 6.3.2.2). Catalysed by glutamate---cysteine ligase: AU37_13520; glutamate---cysteine ligase / carboxylate-amine ligase: AU37_02820.
2) gamma-L-Glutamyl-L-cysteine <=> Glutathione. ATP + gamma-L-Glutamyl-L-cysteine + Glycine <=> ADP + Orthophosphate + Glutathione (R00497, EC 6.3.2.3). Catalysed by glutathione synthase: AU37_14940.

[Phosphate acetyltransferase-acetate kinase pathway, acetyl-CoA => acetate (module M00579, complete in this genome)]
1) Acetyl-CoA <=> Acetyl phosphate. Acetyl-CoA + Orthophosphate <=> CoA + Acetyl phosphate (R00230, EC 2.3.1.8). Catalysed by phosphotransacetylase: AU37_12420; phosphate acetyltransferase: AU37_11740.
2) Acetyl phosphate <=> Acetate. ATP + Acetate <=> ADP + Acetyl phosphate (R00315, EC 2.7.2.1). Catalysed by acetate kinase: AU37_11735.

[Glycogen degradation, glycogen => glucose-6P (module M00855, complete in this genome)]
1) Starch <=> D-Glucose 1-phosphate. Starch + Orthophosphate <=> Amylose + D-Glucose 1-phosphate (R02111, EC 2.4.1.1). Catalysed by glycogen phosphorylase: AU37_17230, AU37_17325; 4-alpha-glucanotransferase: malQ (AU37_17225); glycogen debranching enzyme: AU37_17340.
2) D-Glucose 1-phosphate <=> D-Glucose 6-phosphate (R08639, EC 5.4.2.2). Catalysed by phosphoglucomutase: AU37_03405.

[Proline degradation, proline => glutamate (module M00970, complete in this genome)]
1) L-Proline <=> (S)-1-Pyrroline-5-carboxylate. L-Proline + Quinone <=> (S)-1-Pyrroline-5-carboxylate + Hydroquinone (R01253, EC 1.5.5.2). Catalysed by RHH-type transcriptional regulator, proline utilization regulon repressor / proline dehydrogenase / delta 1-pyrroline-5-carboxylate dehydrogenase: putA (AU37_05075).
2) (S)-1-Pyrroline-5-carboxylate <=> L-Glutamate 5-semialdehyde. L-Glutamate 5-semialdehyde <=> (S)-1-Pyrroline-5-carboxylate + H2O (R03314). Non-enzymatic.
3) L-Glutamate 5-semialdehyde <=> L-Glutamate. L-Glutamate 5-semialdehyde + NADP+ + H2O <=> L-Glutamate + NADPH + H+ (R13148, EC 1.2.1.88). Catalysed by RHH-type transcriptional regulator, proline utilization regulon repressor / proline dehydrogenase / delta 1-pyrroline-5-carboxylate dehydrogenase: putA.

[GDP-L-Fuc biosynthesis, GDP-Man => GDP-L-Fuc (module M01016, complete in this genome)]
1) GDP-mannose <=> GDP-4-dehydro-6-deoxy-D-mannose. GDP-mannose <=> GDP-4-dehydro-6-deoxy-D-mannose + H2O (R00888, EC 4.2.1.47). Catalysed by GDPmannose 4,6-dehydratase: AU37_10650.
2) GDP-4-dehydro-6-deoxy-D-mannose <=> GDP-L-fucose. GDP-L-fucose + NADP+ <=> GDP-4-dehydro-6-deoxy-D-mannose + NADPH + H+ (R05692, EC 1.1.1.271). Catalysed by GDP-L-fucose synthase: AU37_10645.

[UDP-ManNAcA biosynthesis, UDP-GlcNAc => UDP-ManNAcA (module M01014, complete in this genome)]
1) UDP-N-acetyl-alpha-D-glucosamine <=> UDP-N-acetyl-D-mannosamine (R00420, EC 5.1.3.14). Catalysed by UDP-N-acetylglucosamine 2-epimerase (non-hydrolysing): AU37_19220.
2) UDP-N-acetyl-D-mannosamine <=> UDP-N-acetyl-D-mannosaminouronate. UDP-N-acetyl-D-mannosamine + 2 NAD+ + H2O <=> UDP-N-acetyl-D-mannosaminouronate + 2 NADH + 2 H+ (R03317, EC 1.1.1.336). Catalysed by UDP-N-acetyl-D-mannosaminuronic acid dehydrogenase: wecC (AU37_19225).

[Cobalamin biosynthesis, anaerobic, uroporphyrinogen III => sirohydrochlorin => cobyrinate a,c-diamide (module M00924, partly present)]
1) Uroporphyrinogen III <=> Precorrin 2. Reaction R03194 (cysG, AU37_19300), as in step 6 of module M00846.
2) Precorrin 2 <=> Sirohydrochlorin. Reaction R03947 (cysG), as in step 7 of module M00846.
3) Sirohydrochlorin <=> Cobalt-sirohydrochlorin. Sirohydrochlorin + Cobalt ion <=> Cobalt-sirohydrochlorin + 2 H+ (R05807, EC 4.99.1.3). Catalysed by sirohydrochlorin cobaltochelatase: AU37_10220.
4) Cobalt-sirohydrochlorin <=> Cobalt-factor III. Cobalt-sirohydrochlorin + S-Adenosyl-L-methionine <=> Cobalt-factor III + S-Adenosyl-L-homocysteine (R05808, EC 2.1.1.151). Catalysed by precorrin-2/cobalt-factor-2 C20-methyltransferase: AU37_10215.
5) Cobalt-factor III <=> Cobalt-precorrin 4. S-Adenosyl-L-methionine + Cobalt-factor III + Reduced acceptor <=> S-Adenosyl-L-homocysteine + Cobalt-precorrin 4 + Acceptor (R11580, EC 2.1.1.272). Catalysed by precorrin-3B C17-methyltransferase / cobalt-factor III methyltransferase: cbiH (AU37_10230).
6) Cobalt-precorrin 4 <=> Cobalt-precorrin 5A. Cobalt-precorrin 4 + S-Adenosyl-L-methionine <=> Cobalt-precorrin 5A + S-Adenosyl-L-homocysteine (R05810, EC 2.1.1.271). Catalysed by precorrin-4/cobalt-precorrin-4 C11-methyltransferase: cbiF (AU37_10240).
7) Cobalt-precorrin 5A <=> Cobalt-precorrin 5B. Cobalt-precorrin 5A + H2O <=> Cobalt-precorrin 5B + Acetaldehyde (R07772, EC 3.7.1.12). Catalysed by cobalt-precorrin 5A hydrolase: AU37_10235.
8) Cobalt-precorrin 5B <=> Cobalt-precorrin 6. Cobalt-precorrin 5B + S-Adenosyl-L-methionine <=> Cobalt-precorrin 6 + S-Adenosyl-L-homocysteine (R07773, EC 2.1.1.195). Catalysed by cobalt-precorrin-5B (C1)-methyltransferase: cbiD (AU37_10255).
9) Cobalt-precorrin 6 <=> Cobalt-dihydro-precorrin 6. Cobalt-precorrin 6 + NADH + H+ <=> Cobalt-dihydro-precorrin 6 + NAD+ (R05812, EC 1.3.1.106). Catalysed by precorrin-6A/cobalt-precorrin-6A reductase: AU37_10225.
10) Cobalt-dihydro-precorrin 6 <=> Cobalt-precorrin 7. Cobalt-dihydro-precorrin 6 + S-Adenosyl-L-methionine <=> Cobalt-precorrin 7 + S-Adenosyl-L-homocysteine + CO2 (R07774, EC 2.1.1.196). Catalysed by cobalt-precorrin-6B (C15)-methyltransferase: AU37_10245.
11) Cobalt-precorrin 7 <=> Cobalt-precorrin 8. Cobalt-precorrin 7 + S-Adenosyl-L-methionine <=> Cobalt-precorrin 8 + S-Adenosyl-L-homocysteine (R07775, EC 2.1.1.289). Catalysed by cobalt-precorrin-7 (C5)-methyltransferase: AU37_10250.
12) Cobalt-precorrin 8 <=> Cobyrinate (R05814, EC 5.4.99.60). Catalysed by precorrin-8X/cobalt-precorrin-8 methylmutase: cbiC (AU37_10260).
13) Cobyrinate <=> Cob(II)yrinate a,c diamide. Cobyrinate + 2 L-Glutamine + 2 ATP + 2 H2O <=> Cob(II)yrinate a,c diamide + 2 L-Glutamate + 2 ADP + 2 Orthophosphate (R05815, EC 6.3.5.11). Catalysed by cobyrinic acid a,c-diamide synthase: AU37_10270.

[Reductive pentose phosphate cycle (Calvin cycle) (module M00165, partly present)]
1) CO2 + D-Ribulose 1,5-bisphosphate <=> 3-Phospho-D-glycerate. Reaction R00024. No gene is listed for this step.
2) 3-Phospho-D-glycerate <=> 3-Phospho-D-glyceroyl phosphate. Reaction R01512 (AU37_14810), as in step 7 of module M00001.
3) 3-Phospho-D-glyceroyl phosphate <=> D-Glyceraldehyde 3-phosphate. Reaction R01061 (AU37_09130), as in step 6 of module M00001.
4) D-Glyceraldehyde 3-phosphate <=> Glycerone phosphate. Reaction R01015 (AU37_20025), as in step 5 of module M00001.
5) D-Glyceraldehyde 3-phosphate + Glycerone phosphate <=> D-Fructose 1,6-bisphosphate. Reaction R01068 (AU37_14805, AU37_10795), as in step 4 of module M00001.
6) D-Fructose 1,6-bisphosphate <=> D-Fructose 6-phosphate. Reaction R00762 (AU37_20045, AU37_21620), as in step 8 of module M00003.
7) D-Fructose 6-phosphate + D-Glyceraldehyde 3-phosphate <=> D-Erythrose 4-phosphate + D-Xylulose 5-phosphate. Reaction R01067 (AU37_11750, AU37_11755, AU37_12455, AU37_14845), as in step 8 of module M00004.
